One subsystem of iCHO_K1_used (KontoravdiLab/Bilevel-strain-design), a genome-scale metabolic model of an organism or community that the file does not name: 4 reactions and 4 genes.

reaction | equation | compartment | EC | gene rule | PMID
Hydroxymethylglutaryl CoA reductase (ir) in cytosol | 2 proton + 2 NADPH(-4) + (3S)-3-hydroxy-3-methylglutaryl-CoA(5-) ⇌ 2 NADP(-3) + Coenzyme A + (R)-mevalonate; 3,5-Dihydroxy-3-methylvaleric acid | cytosol | - | 100756363 | -
mevalonate kinase (atp) cytosol | ATP(4-) + (R)-mevalonate; 3,5-Dihydroxy-3-methylvaleric acid → proton + ADP(3-) + (R)-5-phosphonatomevalonate(3-) | cytosol | - | 100751653 | -
phosphomevalonate kinase, cytosol | ATP(4-) + (R)-5-phosphonatomevalonate(3-) → ADP(3-) + (R)-5-diphosphonatomevalonate(4-) | cytosol | - | 100759992 | -
diphosphomevalonate decarboxylase, cytosol | ATP(4-) + (R)-5-diphosphonatomevalonate(4-) → CO2 + ADP(3-) + hydrogenphosphate + Isopentenyl diphosphate | cytosol | - | 100766541 | -

Subsystem: SQUALENE AND CHOLESTEROL SYNTHESIS